Cell wall biosynthesis in Escherichia coli MS 182 1
Subsystem of AGORA2 Escherichia coli MS 182 1, a genome-scale metabolic model of Escherichia coli MS 182 1, version 2.01. It holds 39 reactions and 37 genes.

1. R07384 (CDPEAS)
   CMP + 2 H+ + Plasmenylethanolamine ⇌ 1-Alkenyl-2-acylglycerol + CDP-ethanolamine(1-)  (cytosol)
   Genes: WP_000964126.1 or HMPREF9548_RS17450
   MetaNetX MNXR17268

2. Ethanolamine ammonia-lyase (ETHAAL), EC 4.3.1.7
   Ethanolamine → Acetaldehyde + Ammonium  (cytosol)
   Genes: (HMPREF9548_RS21465 or WP_000769961.1) or (WP_000372364.1 or HMPREF9548_RS21470) or (WP_000423729.1 or HMPREF9548_RS19330)
   Rhea 15316; KEGG R00749; MetaNetX MNXR97968

3. Ethanolamine phosphorylase (ETHAP), EC 4.99.1.-
   Ethanolamine + phosphate → (2-Aminoethyl)phosphonate + Hydrogen peroxide  (cytosol)
   Genes: HMPREF9548_RS01990
   MetaNetX MNXR15609

4. glucosamine-1-phosphate N-acetyltransferase (G1PACT), EC 2.3.1.157
   Acetyl-CoA + D-Glucosamine 1-phosphate → N-Acetyl-D-glucosamine 1-phosphate + CoA + H+  (cytosol)
   Genes: 749545.3.3470_5_4.peg
   MetaNetX MNXR2417

5. glutamine synthetase (uaaAgld) (GLNSP1), EC 6.3.1.2
   ATP + Ammonium + Undecaprenyl-diphospho-N-acetylmuramoyl-(N-acetylglucosamine)-L-alanyl-D-glutamyl-L-lysyl-D-alanyl-D-alanine → ADP + H+ + phosphate + Undecaprenyl-diphospho-N-acetylmuramoyl-(N-acetylglucosamine)-L-alanyl-D-glutaminyl-L-lysyl-D-alanyl-D-alanine  (cytosol)
   Genes: HMPREF9548_RS06130
   MetaNetX MNXR83019

6. 3-hydroxybutyryl-CoA dehydrogenase (HBCD), EC 1.1.1.157
   3-hydroxyadipyl-CoA + NAD+ → 2 H+ + NADH + 3-Oxoadipyl-CoA  (cytosol)

7. Hexadecanoyl(palmitoyl)-glycerol-3-phosphate O-acyltransferase (HDG3PACT)
   Glycerol 3-phosphate + fa6coa,Iso-C16:0 CoA Isohexadecanoyl-CoA ⇌ 1-hexadecanoyl-sn-glycerol 3-phosphate + CoA  (cytosol)
   Genes: (HMPREF9548_RS12715 or WP_001272796.1) or (HMPREF9548_RS19540 and HMPREF9548_RS15015)
   MetaNetX MNXR80496

8. phosphoglucosamine mutase (PGAMT), EC 5.4.2.10
   D-Glucosamine 1-phosphate ⇌ D-Glucosamine 6-phosphate  (cytosol)
   Genes: 749545.3.3904_3.peg
   MetaNetX MNXR4183

9. Stearoyl-glycerol-3-phosphate O-acyltransferase (SGAT)
   Glycerol 3-phosphate + Stearoyl-CoA (n-C18:0CoA) → 1-octadecanoyl-sn-glycerol 3-phosphate + CoA  (cytosol)
   Genes: (HMPREF9548_RS12715 or WP_001272796.1) or (HMPREF9548_RS15015 and HMPREF9548_RS19540)
   MetaNetX MNXR92341

10. Tetradecanoyl-CoA(myristoyl)-glycerol-3-phosphate O-acyltransferase (TDG3PACT)
   Glycerol 3-phosphate + Tetradecanoyl-CoA (n-C14:0CoA) ⇌ 1-tetradecanoyl-sn-glycerol 3-phosphate + CoA  (cytosol)
   Genes: (HMPREF9548_RS12715 or WP_001272796.1) or (HMPREF9548_RS19540 and HMPREF9548_RS15015)
   MetaNetX MNXR28660

11. dTDP-4-amino-4,6-dideoxy-D-glucose transaminase (TDPAGTA), EC 2.6.1.59
   dTDP-4-dehydro-6-deoxy-alpha-D-glucose(2-) + L-glutamate → 2-Oxoglutarate + dTDP-4-amino-4,6-dideoxy-D-galactose  (cytosol)
   Genes: HMPREF9548_RS16805
   MetaNetX MNXR76035

12. dTDP-4-amino-4,6-dideoxy-D-glucose acetyltransferase (TDPADGAT), EC 2.3.1.210
   Acetyl-CoA + dTDP-4-amino-4,6-dideoxy-D-galactose → CoA + dTDP-4-acetamido-4,6-dideoxy-D-galactose + H+  (cytosol)
   Genes: HMPREF9548_RS16810
   MetaNetX MNXR94268

13. DTDP-4-Dehydrorhamnose 3, 5-Epimerase (TDPDRE), EC 5.1.3.13
   dTDP-4-dehydro-6-deoxy-alpha-D-glucose(2-) → dTDP-4-dehydro-6-deoxy-L-mannose(2-)  (cytosol)
   MetaNetX MNXR74752

14. myristoyl-lipoteichoic acid synthesis (n=24), linked, N-acetylglucosamine substituted (TECA5S140), EC 2.7.8.-
   Myristoyllipoteichoic acid (n=24), linked, unsubstituted + 24 UDP-N-acetyl-alpha-D-glucosamine(2-) ⇌ 24 H+ + Myristoyllipoteichoic acid (n=24), linked, N-acetyl-D-glucosamine + 24 UDP  (cytosol)
   Genes: HMPREF9548_RS16840
   MetaNetX MNXR67455

15. palmitoyl-lipoteichoic acid synthesis (n=24), linked, N-acetylglucosamine substituted (TECA5S160), EC 2.7.8.-
   Palmitoyllipoteichoic acid (n=24), linked, unsubstituted + 24 UDP-N-acetyl-alpha-D-glucosamine(2-) ⇌ 24 H+ + Palmitoyllipoteichoic acid (n=24), linked, N-acetyl-D-glucosamine + 24 UDP  (cytosol)
   Genes: HMPREF9548_RS16840
   MetaNetX MNXR67454

16. stearoyl-lipoteichoic acid synthesis (n=24), linked, N-acetylglucosamine substituted (TECA5S180), EC 2.7.8.-
   Stearoyllipoteichoic acid (n=24), linked, unsubstituted + 24 UDP-N-acetyl-alpha-D-glucosamine(2-) ⇌ 24 H+ + Stearoyllipoteichoic acid (n=24), linked, N-acetyl-D-glucosamine + 24 UDP  (cytosol)
   Genes: HMPREF9548_RS16840
   MetaNetX MNXR67456

17. anteisopentadecanoyl-lipoteichoic acid synthesis (n=24), linked, N-acetylglucosamine substituted (TECA5SAI15), EC 2.7.8.-
   Anteisopentadecanoyllipoteichoic acid (n=24), linked, unsubstituted + 24 UDP-N-acetyl-alpha-D-glucosamine(2-) ⇌ Anteisopentadecanoyllipoteichoic acid (n=24), linked, N-acetyl-D-glucosamine + 24 H+ + 24 UDP  (cytosol)
   Genes: HMPREF9548_RS16840
   MetaNetX MNXR67461

18. anteisoheptadecanoyl-lipoteichoic acid synthesis (n=24), linked, N-acetylglucosamine substituted (TECA5SAI17), EC 2.7.8.-
   Anteisoheptadecanoyllipoteichoic acid (n=24), linked, unsubstituted + 24 UDP-N-acetyl-alpha-D-glucosamine(2-) ⇌ Anteisoheptadecanoyllipoteichoic acid (n=24), linked, N-acetyl-D-glucosamine + 24 H+ + 24 UDP  (cytosol)
   Genes: HMPREF9548_RS16840
   MetaNetX MNXR67458

19. isotetradecanoyl-lipoteichoic acid synthesis (n=24), linked, N-acetylglucosamine substituted (TECA5SI14), EC 2.7.8.-
   Isotetradecanoyllipoteichoic acid (n=24), linked, unsubstituted + 24 UDP-N-acetyl-alpha-D-glucosamine(2-) ⇌ 24 H+ + Isotetradecanoyllipoteichoic acid (n=24), linked, N-acetyl-D-glucosamine + 24 UDP  (cytosol)
   Genes: HMPREF9548_RS16840
   MetaNetX MNXR67459

20. isopentadecanoyl-lipoteichoic acid synthesis (n=24), linked, N-acetylglucosamine substituted (TECA5SI15), EC 2.7.8.-
   Isopentadecanoyllipoteichoic acid (n=24), linked, unsubstituted + 24 UDP-N-acetyl-alpha-D-glucosamine(2-) ⇌ 24 H+ + Isopentadecanoyllipoteichoic acid (n=24), linked, N-acetyl-D-glucosamine + 24 UDP  (cytosol)
   Genes: HMPREF9548_RS16840
   MetaNetX MNXR67460

21. isohexadecanoyl-lipoteichoic acid synthesis (n=24), linked, N-acetylglucosamine substituted (TECA5SI16), EC 2.7.8.-
   Isohexadecanoyllipoteichoic acid (n=24), linked, unsubstituted + 24 UDP-N-acetyl-alpha-D-glucosamine(2-) ⇌ 24 H+ + Isohexadecanoyllipoteichoic acid (n=24), linked, N-acetyl-D-glucosamine + 24 UDP  (cytosol)
   Genes: HMPREF9548_RS16840
   MetaNetX MNXR67462

22. isoheptadecanoyl-lipoteichoic acid synthesis (n=24), linked, N-acetylglucosamine substituted (TECA5SI17), EC 2.7.8.-
   Isoheptadecanoyllipoteichoic acid (n=24), linked, unsubstituted + 24 UDP-N-acetyl-alpha-D-glucosamine(2-) ⇌ 24 H+ + Isoheptadecanoyllipoteichoic acid (n=24), linked, N-acetyl-D-glucosamine + 24 UDP  (cytosol)
   Genes: HMPREF9548_RS16840
   MetaNetX MNXR67457

23. UDP-N-acetylenolpyruvoylglucosamine reductase (UAPGR), EC 1.1.1.158
   H+ + NADPH + UDP-N-acetyl-3-O-(1-carboxyvinyl)-D-glucosamine → NADP+ + UDP-N-acetylmuramate  (cytosol)
   Genes: HMPREF9548_RS06050 or WP_001016695.1
   MetaNetX MNXR55988

24. UDP-N-acetylmuramoyl-L-alanine synthetase (UAMAS), EC 6.3.2.8
   L-alanine + ATP + UDP-N-acetylmuramate → ADP + H+ + phosphate + UDP-N-acetylmuramoyl-L-alanine  (cytosol)
   Genes: HMPREF9548_RS17470 or (WP_000919231.1 or WP_000044825.1)
   MetaNetX MNXR55986

25. UDP-N-acetylmuramoyl-L-alanyl-D-glutamate synthetase (UAMAGS), EC 6.3.2.9
   ATP + D-Glutamate + UDP-N-acetylmuramoyl-L-alanine → ADP + H+ + phosphate + UDP-N-acetylmuramoyl-L-alanyl-D-glutamate  (cytosol)
   Genes: HMPREF9548_RS17455
   MetaNetX MNXR5205

26. UDP-N-acetylmuramoyl-L-alanyl-D-glutamate:L-lysine ligase (AMAGLL)
   ATP + L-lysine + UDP-N-acetylmuramoyl-L-alanyl-D-glutamate ⇌ ADP + H+ + phosphate + UDP-N-acetylmuramoyl-L-alanyl-alpha-D-glutamyl-L-lysine  (cytosol)
   Genes: WP_001298273.1 or HMPREF9548_RS09400

27. UDP-N-acetylmuramoyl-L-alanyl-D-glutamyl-meso-2,6-diaminopimelate synthetase (UAAGDS), EC 6.3.2.13
   meso-2,6-Diaminoheptanedioate + ATP + UDP-N-acetylmuramoyl-L-alanyl-D-glutamate → ADP + H+ + phosphate + UDP-N-acetylmuramoyl-L-alanyl-D-gamma-glutamyl-meso-2,6-diaminopimelate  (cytosol)
   Genes: HMPREF9548_RS17440
   MetaNetX MNXR5186

28. UDP-N-acetylmuramoyl-L-alanyl-D-glutamyl-meso-2,6-diaminopimeloyl-D-alanyl-D-alanine synthetase (UGMDDS), EC 6.3.2.15
   D-Alanyl-D-alanine + ATP + UDP-N-acetylmuramoyl-L-alanyl-D-gamma-glutamyl-meso-2,6-diaminopimelate → ADP + H+ + phosphate + UDP-N-acetylmuramoyl-L-alanyl-D-glutamyl-meso-2,6-diaminopimeloyl-D-alanyl-D-alanine  (cytosol)
   MetaNetX MNXR5251

29. phospho-N-acetylmuramoyl-pentapeptide-transferase (meso-2,6-diaminopimelate) (PAPPT3), EC 2.7.8.13
   Undecaprenyl phosphate + UDP-N-acetylmuramoyl-L-alanyl-D-glutamyl-meso-2,6-diaminopimeloyl-D-alanyl-D-alanine → Undecaprenyl-diphospho-N-acetylmuramoyl-L-alanyl-D-glutamyl-meso-2,6-diaminopimeloyl-D-alanyl-D-alanine + UMP  (cytosol)
   Genes: HMPREF9548_RS17450 or WP_000964126.1
   MetaNetX MNXR4101

30. UDP-N-acetylglucosamine-N-acetylmuramyl-(pentapeptide)pyrophosphoryl-undecaprenol N-acetylglucosamine transferase (UAGPT3), EC 2.4.1.227
   UDP-N-acetyl-alpha-D-glucosamine(2-) + Undecaprenyl-diphospho-N-acetylmuramoyl-L-alanyl-D-glutamyl-meso-2,6-diaminopimeloyl-D-alanyl-D-alanine → H+ + Undecaprenyl-diphospho-N-acetylmuramoyl-(N-acetylglucosamine)-L-ala-D-glu-meso-2,6-diaminopimeloyl-D-ala-D-ala + UDP  (cytosol)
   Genes: HMPREF9548_RS17465 or WP_000016559.1
   MetaNetX MNXR55985

31. glutamine synthetase (uaagmda) (GLNSP3), EC 6.3.1.2
   ATP + Ammonium + Undecaprenyl-diphospho-N-acetylmuramoyl-(N-acetylglucosamine)-L-ala-D-glu-meso-2,6-diaminopimeloyl-D-ala-D-ala → ADP + H+ + phosphate + Undecaprenyl-diphospho-N-acetylmuramoyl-(N-acetylglucosamine)-L-alanyl-D-glutaminyl-meso-2,6-diaminopimeloyl-D-alanyl-D-alanine  (cytosol)
   Genes: HMPREF9548_RS06130
   MetaNetX MNXR83021

32. Peptidoglycan subunit synthesis (PEPGLY)
   Peptidoglycan polymer (n-1 subunits) + H+ + Undecaprenyl-diphospho-N-acetylmuramoyl-(N-acetylglucosamine)-L-ala-D-glu-meso-2,6-diaminopimeloyl-D-ala-D-ala → Peptidoglycan polymer (n subunits) + CO2 + Undecaprenyl diphosphate  (cytosol)
   Genes: HMPREF9548_RS17750 or HMPREF9548_RS02095
   MetaNetX MNXR67415

33. undecaprenyl-diphosphatase (UDCPDP), EC 3.6.1.27
   H2O + Undecaprenyl diphosphate → H+ + phosphate + Undecaprenyl phosphate  (cytosol)
   Genes: WP_001305111.1 or HMPREF9548_RS15025 or WP_000892317.1
   MetaNetX MNXR55989

34. UDP-N-acetylglucosamine:undecaprenylphosphate N-acetylglucosamine -1-phosphate transferase (ACGAMT), EC 2.7.8.33
   UDP-N-acetyl-alpha-D-glucosamine(2-) + Undecaprenyl phosphate → UMP + Undecaprenyl diphospho N-acetyl-glucosamine  (cytosol)
   Genes: HMPREF9548_RS16840
   MetaNetX MNXR81467

35. phospho-N-acetylmuramoyl-pentapeptide-transferase (gamma-glutamate) (PAPPT2), EC 2.7.8.13
   UDP-N-acetylmuramoyl-L-alanyl-gamma-D-glutamyl-L-lysyl-D-alanyl-D-alanine + Undecaprenyl phosphate → Undecaprenyl-diphospho-N-acetylmuramoyl-L-alanyl-gamma-D-glutamyl-L-lysyl-D-alanyl-D-alanine + UMP  (cytosol)
   Genes: WP_000964126.1 or HMPREF9548_RS17450
   MetaNetX MNXR55822

36. UDP-N-acetylglucosamine-N-acetylmuramyl-(pentapeptide)pyrophosphoryl-undecaprenol N-acetylglucosamine transferase (UAGPT2), EC 2.4.1.227
   Undecaprenyl-diphospho-N-acetylmuramoyl-L-alanyl-gamma-D-glutamyl-L-lysyl-D-alanyl-D-alanine + UDP-N-acetyl-alpha-D-glucosamine(2-) → H+ + Undecaprenyl-diphospho-N-acetylmuramoyl-(N-acetylglucosamine)-L-alanyl-gamma-D-glutamyl-L-lysyl-D-alanyl-D-alanine + UDP  (cytosol)
   Genes: WP_000016559.1 or HMPREF9548_RS17465
   MetaNetX MNXR55984

37. glutamine synthetase (uaaGgla) (GLNSP2), EC 6.3.1.2
   ATP + Ammonium + Undecaprenyl-diphospho-N-acetylmuramoyl-(N-acetylglucosamine)-L-alanyl-gamma-D-glutamyl-L-lysyl-D-alanyl-D-alanine → ADP + H+ + phosphate + Undecaprenyl-diphospho-N-acetylmuramoyl-(N-acetylglucosamine)-L-alanyl-D-isoglutaminyl-L-lysyl-D-alanyl-D-alanine  (cytosol)
   Genes: HMPREF9548_RS06130
   MetaNetX MNXR83020

38. Undecaprenyl diphosphate synthase (UDCPDPS), EC 2.5.1.31
   Farnesyl diphosphate + 8 Isopentenyl diphosphate → 8 Diphosphate + Undecaprenyl diphosphate  (cytosol)
   Genes: HMPREF9548_RS17865
   MetaNetX MNXR55990

39. URFGTT, EC 2.1.1.-
   2-Octaprenyl-6-methoxy-1,4-benzoquinone + S-Adenosyl-L-methionine → 2-Octaprenyl-3-methyl-6-methoxy-1,4-benzoquinone + S-Adenosyl-L-homocysteine + H+  (cytosol)
   Genes: 749545.3.1466_13.peg
   MetaNetX MNXR56039